One subsystem of 1950545.0 (lanl/friendlyNets), a genome-scale metabolic model of Bacteroidales bacterium UBA4181: 12 reactions and 12 genes.
The model file names no subsystems; reactions are grouped by the subsystem or pathway that their identifiers have in BiGG, VMH, KEGG or MetaCyc, so a group may be only a fragment of its pathway.

1. 5-Amino-2-oxopentanoate:2-oxoglutarate aminotransferase, EC 2.6.1.9
   2-Oxoglutarate + L-histidinol-phosphate <=> imidazole acetol-phosphate + L-Glutamate  (cytosol)
   Genes: MDA3823002.1

2. 5-Formiminotetrahydrofolate:L-glutamate N-formiminotransferase, EC 2.1.2.5
   L-Glutamate + 5-Formiminotetrahydrofolate <=> Tetrahydrofolate + N-Formimino-L-glutamate  (cytosol)
   Genes: MDA3821467.1 or MDA3821467.1

3. 1-(5-phospho-D-ribosyl)-ATP:diphosphate phospho-alpha-D-ribosyl-transferase, EC 2.4.2.17
   ATP + PRPP => Phosphoribosyl-ATP + PPi + H+  (cytosol)
   Genes: MDA3823000.1

4. L-Histidinol-phosphate phosphohydrolase, EC 3.1.3.15
   H2O + L-histidinol-phosphate => L-Histidinol + Phosphate  (cytosol)
   Genes: MDA3821392.1

5. L-Histidinol:NAD+ oxidoreductase, EC 1.1.1.23
   NAD + L-Histidinol <=> L-Histidinal + NADH + H+  (cytosol)
   Genes: MDA3822472.1 or MDA3823001.1

6. L-Histidinal:NAD+ oxidoreductase, EC 1.1.1.23
   H2O + NAD + L-Histidinal => NADH + 2 H+ + L-Histidine  (cytosol)
   Genes: MDA3822472.1 or MDA3823001.1

7. L-histidine ammonia-lyase (urocanate-forming), EC 4.3.1.3
   L-Histidine => Urocanate + NH3  (cytosol)
   Genes: MDA3822280.1

8. 4,5-Dihydro-4-oxo-5-imidazolepropanoate hydro-lyase, EC 4.2.1.49
   H+ + 4-Imidazolone-5-propanoate <=> H2O + Urocanate  (cytosol)
   Genes: MDA3822622.1 or MDA3823828.1

9. N-(5'-Phospho-D-ribosylformimino)-5-amino-1- (5''-phospho-D-ribosyl)-4-imidazolecarboxamide ketol-isomerase, EC 5.3.1.16
   phosphoribosylformiminoaicar-phosphate + H+ <=> phosphoribulosylformimino-AICAR-phosphate  (cytosol)
   Genes: MDA3821391.1

10. 4-imidazolone-5-propanoate amidohydrolase, EC 3.5.2.7
   4-Imidazolone-5-propanoate + H2O + H+ => N-Formimino-L-glutamate  (cytosol)
   Genes: MDA3821468.1

11. Imidazole acetaldehyde:NAD+ oxidoreductase, EC 1.2.1.3
   Imidazole acetaldehyde + H2O + NAD => 4-Imidazoleacetate + NADH + 2 H+  (cytosol)
   Genes: MDA3824290.1

12. D-erythro-1-(Imidazol-4-yl)glycerol 3-phosphate hydro-lyase, EC 4.2.1.19
   D-erythro-imidazol-glycerol-phosphate => H2O + imidazole acetol-phosphate  (cytosol)
   Genes: MDA3821392.1

Genes: MDA3823002.1, MDA3822280.1, MDA3823000.1, MDA3821392.1, MDA3822472.1, MDA3823001.1, MDA3821391.1, MDA3821468.1, MDA3824290.1, MDA3822622.1, MDA3823828.1, MDA3821467.1

Subsystem: Histidine metabolism